Chloroalkane and chloroalkene degradation - Streptomyces sp. Sge12
KEGG pathway stsg00625
Organism: Streptomyces sp. Sge12 (Prokaryotes > Bacteria > Actinomycetota > Streptomyces)
The steps and any description are KEGG's general ones. This genome's genes are matched to them by orthology.
Only part of this genome's gene assignments is listed here.
Class: Metabolism > Xenobiotics biodegradation and metabolism

Reactions:
- Chloroacetaldehyde => Chloroacetic acid. Chloroacetaldehyde + NAD+ + H2O <=> Chloroacetic acid + NADH + H+ (R05286, EC 1.2.1.3). Catalysed by aldehyde dehydrogenase (NAD+): B6R96_14005, B6R96_16500, B6R96_31220.
- trans-3-Chloroallyl aldehyde => trans-3-Chloroacrylic acid. trans-3-Chloroallyl aldehyde + H2O <=> trans-3-Chloroacrylic acid + 2 H+ (R05237, EC 1.2.1.3). Catalysed by aldehyde dehydrogenase (NAD+): B6R96_14005, B6R96_16500, B6R96_31220.
- cis-3-Chloroallyl aldehyde => cis-3-Chloroacrylic acid. cis-3-Chloroallyl aldehyde + H2O <=> cis-3-Chloroacrylic acid + 2 H+ (R05238, EC 1.2.1.3). Catalysed by aldehyde dehydrogenase (NAD+): B6R96_14005, B6R96_16500, B6R96_31220.
